SRR9274678.asm1 (Gibbons-Lab/2021_microbiome_course_data): Transport (part 2 of 2)
Organism: an organism or community that the file does not name
163 reactions and 108 genes.
The model file names no subsystems; reactions are grouped by the subsystem or pathway that their identifiers have in BiGG, VMH, KEGG or MetaCyc, so a group may be only a fragment of its pathway.

83. Mannotriose transport via ABC transporter (MANTRabc)
   ATP [cytosol] + H2O [cytosol] + Mannotriose (beta-1,4) [extracellular space] -> ADP [cytosol] + H+ [cytosol] + Mannotriose (beta-1,4) [cytosol] + Phosphate [cytosol]
   Genes: k141_25_12 and k141_37_54 and k141_72_53
   MetaNetX MNXR101398

84. D-mannose transport via PEP:Pyr PTS (MANpts)
   D-Mannose [extracellular space] + Phosphoenolpyruvate [cytosol] -> D-Mannose 6-phosphate [cytosol] + Pyruvate [cytosol]
   Genes: k141_9_2
   MetaNetX MNXR101401

85. Melibiose transport via ABC system (import) (MELIBabc)
   ATP [cytosol] + H2O [cytosol] + Melibiose [extracellular space] -> ADP [cytosol] + H+ [cytosol] + Melibiose [cytosol] + Phosphate [cytosol]
   Genes: k141_63_77
   MetaNetX MNXR138586

86. D-methionine transport via ABC system (METDabc)
   ATP [cytosol] + H2O [cytosol] + D-Methionine [extracellular space] -> ADP [cytosol] + H+ [cytosol] + D-Methionine [cytosol] + Phosphate [cytosol]
   Genes: k141_37_149 or (k141_37_148 and k141_37_149) or (k141_37_149 and k141_71_26) or (k141_24_9 and k141_58_51 and k141_67_133) or (k141_37_148 and k141_37_149 and k141_37_150)
   Rhea 29767, 29768; MetaNetX MNXR101472

87. L-Methionine S-oxide transport via ABC system (METSOX1abc)
   ATP [cytosol] + H2O [cytosol] + L-Methionine Sulfoxide [extracellular space] -> ADP [cytosol] + H+ [cytosol] + L-Methionine Sulfoxide [cytosol] + Phosphate [cytosol]
   Genes: k141_37_148 or (k141_37_148 and k141_37_150)

88. L-Methionine R-oxide transport via ABC system (METSOX2abc)
   ATP [cytosol] + H2O [cytosol] + L-methionine-R-sulfoxide [extracellular space] -> ADP [cytosol] + H+ [cytosol] + L-methionine-R-sulfoxide [cytosol] + Phosphate [cytosol]
   Genes: k141_37_148 or (k141_37_148 and k141_37_150)

89. L methionine R oxide transport via ABC system (METSRabc)
   ATP [cytosol] + H2O [cytosol] + L methionine R oxide [extracellular space] -> ADP [cytosol] + H+ [cytosol] + L methionine R oxide [cytosol] + Phosphate [cytosol]
   Genes: k141_37_149 or (k141_24_9 and k141_58_51 and k141_67_133)
   MetaNetX MNXR101487

90. L methionine S oxide transport via ABC system (METSabc)
   ATP [cytosol] + H2O [cytosol] + L Methionine S oxide [extracellular space] -> ADP [cytosol] + H+ [cytosol] + L Methionine S oxide [cytosol] + Phosphate [cytosol]
   Genes: k141_37_149 or (k141_24_9 and k141_58_51 and k141_67_133)
   MetaNetX MNXR101482

91. L-methionine transport via ABC system (METabc)
   ATP [cytosol] + H2O [cytosol] + L-Methionine [extracellular space] -> ADP [cytosol] + H+ [cytosol] + L-Methionine [cytosol] + Phosphate [cytosol]
   Genes: k141_24_9 or k141_37_148 or k141_37_149 or k141_58_51 or k141_67_134 or k141_73_4 or (k141_37_148 and k141_37_149) or (k141_24_9 and k141_58_51 and k141_67_133) or (k141_37_148 and k141_37_149 and k141_37_150)
   Rhea 29779, 29780; MetaNetX MNXR101489

92. D-Mannitol 1-phosphate transport (transport mechanism unknown - evidence from biolog data) (MNL1P_Et)
   D-Mannitol 1-phosphate [extracellular space] <-> D-Mannitol 1-phosphate [cytosol]

93. Mannitol transport via PEP:Pyr PTS (MNLpts)
   D-Mannitol [extracellular space] + Phosphoenolpyruvate [cytosol] -> D-Mannitol 1-phosphate [cytosol] + Pyruvate [cytosol]
   Genes: k141_9_2
   MetaNetX MNXR101677

94. Methanesulfonate transport via ABC system (MSO3abc)
   ATP [cytosol] + H2O [cytosol] + Methanesulfonate [extracellular space] -> ADP [cytosol] + H+ [cytosol] + Methanesulfonate [cytosol] + Phosphate [cytosol]
   Genes: k141_67_9
   MetaNetX MNXR101741

95. OXAt_1
   Oxalate [extracellular space] <-> Oxalate [cytosol]

96. L phenylalanine reversible transport via proton symport (PHEt2r)
   H+ [extracellular space] + L-Phenylalanine [extracellular space] -> H+ [cytosol] + L-Phenylalanine [cytosol]
   Genes: k141_55_42 or (k141_51_23 and k141_55_42)
   Rhea 28923, 28924; MetaNetX MNXR102635

97. Phosphate transport via ABC system (PIabc), EC 3.6.3.27
   ATP [cytosol] + H2O [cytosol] + Phosphate [extracellular space] -> ADP [cytosol] + H+ [cytosol] + 2 Phosphate [cytosol]
   Genes: k141_71_25 or k141_71_26 or k141_71_27 or (k141_71_25 and k141_71_27) or (k141_71_26 and k141_71_27) or (k141_71_24 and k141_71_26 and k141_71_27) or (k141_71_25 and k141_71_26 and k141_71_27) or (k141_71_24 and k141_71_25 and k141_71_26 and k141_71_27)
   Rhea 24440, 24441; MetaNetX MNXR102870

98. Propanoyl phosphate transport (transport mechanism unknown - evidence from biolog data) (PPAP_Et)
   Propanoyl phosphate [extracellular space] <-> Propanoyl phosphate [cytosol]

99. Diphosphate transport in via ABC system (PPIabc)
   ATP [cytosol] + H2O [cytosol] + Diphosphate [extracellular space] -> ADP [cytosol] + H+ [cytosol] + Phosphate [cytosol] + Diphosphate [cytosol]
   Genes: k141_71_27
   MetaNetX MNXR103111

100. Diphosphate transporter, (PPItex)
   H+ [extracellular space] + Diphosphate [extracellular space] -> H+ [cytosol] + Diphosphate [cytosol]
   Genes: k141_37_92

101. Tripeptide Opp3 transport (PROHISGLUtr)
   ATP [cytosol] + H2O [cytosol] + Proline-histidine-glutamine tripeptide [extracellular space] -> ADP [cytosol] + H+ [cytosol] + Phosphate [cytosol] + Proline-histidine-glutamine tripeptide [cytosol]
   Genes: k141_72_53 and k141_72_55 and k141_72_93

102. L-proline transport via ABC system (PROabc)
   ATP [cytosol] + H2O [cytosol] + L-Proline [extracellular space] -> ADP [cytosol] + H+ [cytosol] + Phosphate [cytosol] + L-Proline [cytosol]
   Genes: k141_24_9 or k141_37_87 or k141_58_51 or k141_67_134 or k141_73_4
   Rhea 29815, 29816; MetaNetX MNXR103210

103. Putrescine transport via ABC system (PTRCabc), EC 3.6.3.31
   ATP [cytosol] + H2O [cytosol] + Putrescine [extracellular space] -> ADP [cytosol] + H+ [cytosol] + Phosphate [cytosol] + Putrescine [cytosol]
   Genes: k141_24_19 or k141_54_6 or k141_67_127 or k141_67_43 or (k141_25_16 and k141_48_23)
   Rhea 29995, 29996; MetaNetX MNXR103338

104. Agmatine/putrescine antiporter (periplasm) (AGMPTRCtpp)
   Agmatine [periplasm] + Putrescine [cytosol] <-> Agmatine [cytosol] + Putrescine [periplasm]
   Genes: k141_55_42
   MetaNetX MNXR95553

105. Riboflavin transport in via proton symport (RIBFLVt2)
   H+ [extracellular space] + Riboflavin C17H20N4O6 [extracellular space] -> H+ [cytosol] + Riboflavin C17H20N4O6 [cytosol]
   Genes: k141_24_43
   MetaNetX MNXR104030

106. L-Rhamnose transport (transport mechanism unknown - evidence from biolog data) (RMN_Et)
   L-Rhamnose [extracellular space] <-> L-Rhamnose [cytosol]

107. L-rhamnose transport (ATP-dependent) (RMNabc)
   ATP [cytosol] + H2O [cytosol] + L-Rhamnose [extracellular space] -> ADP [cytosol] + H+ [cytosol] + Phosphate [cytosol] + L-Rhamnose [cytosol]
   Genes: k141_33_4 and k141_72_53 and k141_72_93
   MetaNetX MNXR104040

108. Tripeptide transport (SERGLUGLNtr)
   ATP [cytosol] + H2O [cytosol] + Serine-glutamine-glycine tripeptide [extracellular space] -> ADP [cytosol] + H+ [cytosol] + Phosphate [cytosol] + Serine-glutamine-glycine tripeptide [cytosol]
   Genes: k141_72_53 and k141_72_55 and k141_72_93

109. L-serine transport via ABC system (periplasm) (SERabcpp)
   ATP [cytosol] + H2O [cytosol] + L-Serine [periplasm] -> ADP [cytosol] + H+ [cytosol] + Phosphate [cytosol] + L-Serine [cytosol]
   Genes: k141_79_18 and k141_79_19 and k141_79_20 and k141_79_21
   MetaNetX MNXR104351

110. L serine reversible transport via proton symport (SERt2r)
   H+ [extracellular space] + L-Serine [extracellular space] -> H+ [cytosol] + L-Serine [cytosol]
   Genes: k141_55_38 or k141_55_42
   Rhea 28887, 28888; MetaNetX MNXR104352

111. SKMt2
   H+ [extracellular space] + Shikimate [extracellular space] -> H+ [cytosol] + Shikimate [cytosol]
   Genes: k141_54_74
   Rhea 28971, 28972; MetaNetX MNXR104393

112. Siderophore Mediated Iron Acquisition: Staphyloferrin A transport via ABC (SMIA1abc)
   ATP [cytosol] + H2O [cytosol] + Iron bound extracellular staphyloferrin B [extracellular space] -> ADP [cytosol] + Fe2+ [cytosol] + H+ [cytosol] + Phosphate [cytosol] + Staphyloferrin B [cytosol]
   Genes: k141_13_30

113. STFRNBt
   Staphyloferrin B [cytosol] -> Staphyloferrin B [extracellular space]

114. Siderophore Mediated Iron Acquisition: Staphyloferrin B transport via ABC (SMIA2abc)
   ATP [cytosol] + H2O [cytosol] + Iron bound extracellular staphyloferrin A [extracellular space] -> ADP [cytosol] + Fe2+ [cytosol] + H+ [cytosol] + Phosphate [cytosol] + Staphyloferrin A [cytosol]
   Genes: k141_13_30

115. Siderophore Mediated Iron Acquisition: Staphyloferrin A export (SMIA1Eabc)
   ATP [cytosol] + H2O [cytosol] + Staphyloferrin A [cytosol] -> ADP [cytosol] + H+ [cytosol] + Phosphate [cytosol] + Staphyloferrin A [extracellular space]
   Genes: k141_13_30

116. Spermidine transport via ABC system (SPMDabc), EC 3.6.3.31
   ATP [cytosol] + H2O [cytosol] + Spermidine [extracellular space] -> ADP [cytosol] + H+ [cytosol] + Phosphate [cytosol] + Spermidine [cytosol]
   Genes: k141_25_16 or k141_48_23 or k141_67_43
   Rhea 29999, 30000; MetaNetX MNXR104494

117. Sucrose ABC transporter (periplasm) (SUCRabcpp_syn)
   ATP [cytosol] + H2O [cytosol] + Sucrose [periplasm] -> ADP [cytosol] + H+ [cytosol] + Phosphate [cytosol] + Sucrose [cytosol]
   Genes: k141_48_23 and k141_53_13 and k141_71_1
   MetaNetX MNXR104639

118. Sucrose transport via PEP:Pyr PTS (SUCpts)
   Phosphoenolpyruvate [cytosol] + Sucrose [extracellular space] -> Pyruvate [cytosol] + Sucrose 6-phosphate [cytosol]
   Genes: k141_63_70 or k141_9_2 or (k141_63_70 and k141_9_2)
   MetaNetX MNXR104643

119. Sulfate transport via ABC system (SULabc), EC 3.6.3.25
   ATP [cytosol] + H2O [cytosol] + Sulfate [extracellular space] -> ADP [cytosol] + H+ [cytosol] + Phosphate [cytosol] + Sulfate [cytosol]
   Genes: k141_34_42 or k141_67_175 or k141_77_37 or (k141_34_42 and k141_79_3)
   Rhea 10192, 10193; MetaNetX MNXR104655

120. Sulfur diffusion (St)
   Sulfur [extracellular space] <-> Sulfur [cytosol]
   Genes: none (spontaneous)
   MetaNetX MNXR138845

121. Tartrate/succinate antiporter (TARTRt7)
   Succinate [cytosol] + L-tartrate [extracellular space] <-> Succinate [extracellular space] + L-tartrate [cytosol]
   Rhea 29259, 29260; MetaNetX MNXR104723

122. Taurine transport via ABC system (TAURabc), EC 3.6.3.36
   ATP [cytosol] + H2O [cytosol] + Taurine [extracellular space] -> ADP [cytosol] + H+ [cytosol] + Phosphate [cytosol] + Taurine [cytosol]
   Genes: k141_67_9 or k141_77_37
   Rhea 14613, 14614; MetaNetX MNXR104732

123. Thiamine transport via ABC system (THMabc)
   ATP [cytosol] + H2O [cytosol] + Thiamin [extracellular space] -> ADP [cytosol] + H+ [cytosol] + Phosphate [cytosol] + Thiamin [cytosol]
   Genes: k141_14_31
   MetaNetX MNXR138862

124. L threonine reversible transport via proton symport (THRt2r)
   H+ [extracellular space] + L-Threonine [extracellular space] -> H+ [cytosol] + L-Threonine [cytosol]
   Genes: k141_55_38
   Rhea 28883, 28884; MetaNetX MNXR104850

125. Trehalose  transport via ABC system (TREabc)
   ATP [cytosol] + H2O [cytosol] + Trehalose [extracellular space] -> ADP [cytosol] + H+ [cytosol] + Phosphate [cytosol] + Trehalose [cytosol]
   Genes: k141_55_7 or (k141_48_22 and k141_53_13)
   MetaNetX MNXR104930

126. Trehalose transport via PEP:Pyr PTS (TREpts), EC 2.7.1.69
   Phosphoenolpyruvate [cytosol] + Trehalose [extracellular space] -> Pyruvate [cytosol] + Alpha,alpha'-Trehalose 6-phosphate [cytosol]
   Genes: k141_9_2
   MetaNetX MNXR104931

127. L tryptophan reversible transport via proton symport (TRPt2r)
   H+ [extracellular space] + L-Tryptophan [extracellular space] -> H+ [cytosol] + L-Tryptophan [cytosol]
   Genes: k141_55_42
   Rhea 28879, 28880; MetaNetX MNXR104950

128. Thiosulfate transport via ABC system (TSULabc), EC 3.6.3.25
   ATP [cytosol] + H2O [cytosol] + Thiosulfate [extracellular space] -> ADP [cytosol] + H+ [cytosol] + Phosphate [cytosol] + Thiosulfate [cytosol]
   Genes: k141_67_175
   Rhea 29871, 29872; MetaNetX MNXR104964

129. L tyrosine reversible transport via proton symport (TYRt2r)
   H+ [extracellular space] + L-Tyrosine [extracellular space] -> H+ [cytosol] + L-Tyrosine [cytosol]
   Genes: k141_55_42
   Rhea 28875, 28876; MetaNetX MNXR105003

130. Urate permease (URATEt_1)
   H+ [extracellular space] + Urate [extracellular space] -> H+ [cytosol] + Urate [cytosol]
   Genes: k141_37_77
   MetaNetX MNXR105146

131. Uracil transport in via proton symport (URAt2)
   H+ [extracellular space] + Uracil [extracellular space] -> H+ [cytosol] + Uracil [cytosol]
   Genes: k141_37_98
   Rhea 29239, 29240; MetaNetX MNXR105148

132. L-valine transport via ABC system (VALabc)
   ATP [cytosol] + H2O [cytosol] + L-Valine [extracellular space] -> ADP [cytosol] + H+ [cytosol] + Phosphate [cytosol] + L-Valine [cytosol]
   Genes: k141_24_9 or k141_58_51 or k141_67_134 or k141_73_4 or (k141_79_18 and k141_79_19 and k141_79_20 and k141_79_21)
   Rhea 29803, 29804; MetaNetX MNXR105187

133. L valine reversible transport via proton symport (VALt2r)
   H+ [extracellular space] + L-Valine [extracellular space] -> H+ [cytosol] + L-Valine [cytosol]
   Genes: k141_63_106 or k141_67_159 or k141_77_61 or (k141_63_105 and k141_63_106)
   MetaNetX MNXR105188

134. Xanthine transport in via proton symport (XANt2)
   H+ [extracellular space] + Xanthine [extracellular space] -> H+ [cytosol] + Xanthine [cytosol]
   Genes: k141_37_77
   Rhea 29663, 29664; MetaNetX MNXR105227

135. Xylotriose ABC transport (XYL3abc)
   ATP [cytosol] + H2O [cytosol] + Xylotriose [extracellular space] -> ADP [cytosol] + H+ [cytosol] + Phosphate [cytosol] + Xylotriose [cytosol]
   Genes: k141_37_72
   MetaNetX MNXR105250

136. Oligo-xylan ABC transport (XYLANabc)
   ATP [cytosol] + H2O [cytosol] + Xylan (4 backbone units, 1 glcur side chain) [extracellular space] -> ADP [cytosol] + H+ [cytosol] + Phosphate [cytosol] + Xylan (4 backbone units, 1 glcur side chain) [cytosol]
   Genes: k141_37_72 or (k141_72_53 and k141_72_93)
   MetaNetX MNXR105251

137. Xylobiose ABC transport (XYLBabc)
   ATP [cytosol] + H2O [cytosol] + Xylobiose [extracellular space] -> ADP [cytosol] + H+ [cytosol] + Phosphate [cytosol] + Xylobiose [cytosol]
   Genes: k141_37_72
   MetaNetX MNXR105252

138. D-xylose transport via ABC system (XYLabc)
   ATP [cytosol] + H2O [cytosol] + D-Xylose [extracellular space] -> ADP [cytosol] + H+ [cytosol] + Phosphate [cytosol] + D-Xylose [cytosol]
   Genes: k141_37_72 or (k141_58_64 and k141_63_132) or (k141_72_53 and k141_72_93)
   Rhea 29899, 29900; MetaNetX MNXR105268

139. D-xylose transport in via proton symport (XYLt2)
   H+ [extracellular space] + D-Xylose [extracellular space] -> H+ [cytosol] + D-Xylose [cytosol]
   Genes: k141_55_8 or k141_63_69
   Rhea 28959, 28960; MetaNetX MNXR105271

140. Facilitated diffusion (r0963)
   Folate [extracellular space] -> Folate [cytosol]
   Genes: k141_24_43
   MetaNetX MNXR105408

141. Acetoin transport via ABC system (ACTNabc)
   R Acetoin [extracellular space] + ATP [cytosol] + H2O [cytosol] -> R Acetoin [cytosol] + ADP [cytosol] + H+ [cytosol] + Phosphate [cytosol]
   Genes: k141_37_124 or (k141_14_63 and k141_67_175 and k141_67_177)
   MetaNetX MNXR95424

142. Acetoin efflux  via ABC system (ACTNabc1)
   R Acetoin [cytosol] + ATP [cytosol] + H2O [cytosol] -> R Acetoin [extracellular space] + ADP [cytosol] + H+ [cytosol] + Phosphate [cytosol]
   Genes: k141_14_63 and k141_67_175 and k141_67_177
   MetaNetX MNXR95425

143. Cadminum transport out via antiport (CD2t4)
   Cadmium [cytosol] + H+ [extracellular space] + Potassium [extracellular space] -> Cadmium [extracellular space] + H+ [cytosol] + Potassium [cytosol]
   Genes: k141_33_43
   MetaNetX MNXR96498

144. Potassium transport via uniport (facilitated diffusion) (Kt1)
   Potassium [extracellular space] <-> Potassium [cytosol]
   Genes: k141_53_4
   Rhea 29463, 29464; MetaNetX MNXR100950

145. Ammonium transport out via K+ antiport (NH4t4)
   Potassium [cytosol] + Ammonium [extracellular space] -> Potassium [extracellular space] + Ammonium [cytosol]
   Genes: k141_48_11
   MetaNetX MNXR101952

146. Zinc transport out via antiport (ZN2t4)
   H+ [extracellular space] + Potassium [extracellular space] + Zinc [cytosol] -> H+ [cytosol] + Potassium [cytosol] + Zinc [extracellular space]
   Genes: k141_33_43
   MetaNetX MNXR105279

147. Zinc transport via ABC system (ZNabc), EC 3.6.3.5
   ATP [cytosol] + H2O [cytosol] + Zinc [extracellular space] -> ADP [cytosol] + H+ [cytosol] + Phosphate [cytosol] + Zinc [cytosol]
   Genes: k141_13_29 or k141_14_63 or k141_64_3 or k141_67_149 or k141_77_37 or k141_9_4
   Rhea 29795, 29796; MetaNetX MNXR105281

148. Cobalt (Co+2) transport via diffusion (extracellular to cytoplasm) (COBALTt5)
   Co2+ [cytosol] <-> Co2+ [extracellular space]
   Genes: k141_77_8
   Rhea 28578, 28579; MetaNetX MNXR96821

149. Cobalt transport via ABC system (COabc)
   ATP [cytosol] + Co2+ [extracellular space] + H2O [cytosol] -> ADP [cytosol] + Co2+ [cytosol] + H+ [cytosol] + Phosphate [cytosol]
   Genes: k141_14_31 or k141_24_43 or k141_67_149 or k141_77_41
   Rhea 32779, 32780; MetaNetX MNXR96862

150. Copper transport via ABC system (Cuabc), EC 3.6.3.4
   ATP [cytosol] + Copper [extracellular space] + H2O [cytosol] -> ADP [cytosol] + Copper [cytosol] + H+ [cytosol] + Phosphate [cytosol]
   Genes: k141_9_4
   Rhea 10376, 10377; MetaNetX MNXR96952

151. Copper export via ATPase (Cut1), EC 3.6.3.4
   ATP [cytosol] + Copper [cytosol] + H2O [cytosol] -> ADP [cytosol] + Copper [extracellular space] + H+ [cytosol] + Phosphate [cytosol]
   Genes: k141_9_4
   Rhea 10376, 10377; MetaNetX MNXR96950

152. Magnesium transport via ABC system (MG2abc), EC 3.6.3.2
   ATP [cytosol] + H2O [cytosol] + Magnesium [extracellular space] -> ADP [cytosol] + H+ [cytosol] + Magnesium [cytosol] + Phosphate [cytosol]
   Genes: k141_77_8
   Rhea 10260, 10261; MetaNetX MNXR101505

153. Magnesium transport in/out via permease (no H+) (MGt5)
   Magnesium [cytosol] <-> Magnesium [extracellular space]
   Genes: k141_77_8
   Rhea 29827, 29828; MetaNetX MNXR101507

154. Manganese transport via ABC system (MNabc), EC 3.6.3.35
   ATP [cytosol] + H2O [cytosol] + Manganese [extracellular space] -> ADP [cytosol] + H+ [cytosol] + Manganese [cytosol] + Phosphate [cytosol]
   Genes: k141_13_29 or k141_14_63 or k141_77_49
   Rhea 17365, 17366; MetaNetX MNXR101680

155. T0034b (MNabc_rev), EC 3.6.3.35
   ATP [cytosol] + H2O [cytosol] + Manganese [cytosol] -> ADP [cytosol] + H+ [cytosol] + Manganese [extracellular space] + Phosphate [cytosol]
   Genes: k141_13_29

156. Manganese transport in via proton symport (MNt2)
   H+ [extracellular space] + Manganese [extracellular space] -> H+ [cytosol] + Manganese [cytosol]
   Genes: k141_67_56
   Rhea 29007, 29008; MetaNetX MNXR101681

157. Mn2t
   2 H+ [extracellular space] + Manganese [cytosol] -> 2 H+ [cytosol] + Manganese [extracellular space]
   Genes: k141_67_56

158. Molybdate transport via ABC system (MOBDabc), EC 3.6.3.29
   ATP [cytosol] + H2O [cytosol] + Molybdate [extracellular space] -> ADP [cytosol] + H+ [cytosol] + Molybdate [cytosol] + Phosphate [cytosol]
   Genes: k141_24_37
   Rhea 22020, 22021; MetaNetX MNXR101689

159. T06232b (MOBDabc_rev), EC 3.6.3.29
   ATP [cytosol] + H2O [cytosol] + Molybdate [cytosol] -> ADP [cytosol] + H+ [cytosol] + Molybdate [extracellular space] + Phosphate [cytosol]
   Genes: k141_24_37

160. Nickel transport via ABC system (NIabc), EC 3.6.3.24
   ATP [cytosol] + H2O [cytosol] + Nickel [extracellular space] -> ADP [cytosol] + H+ [cytosol] + Nickel [cytosol] + Phosphate [cytosol]
   Genes: k141_37_149 or k141_67_149 or (k141_64_3 and k141_72_95) or (k141_72_54 and k141_72_95)
   Rhea 15557, 15558; MetaNetX MNXR101959

161. Nickel transport in/out via permease(noH+) (NIt5)
   Nickel [cytosol] <-> Nickel [extracellular space]
   Rhea 29831, 29832; MetaNetX MNXR101958

162. D-ribose transport via ABC system (RIBabc), EC 3.6.3.17
   ATP [cytosol] + H2O [cytosol] + D-Ribose [extracellular space] -> ADP [cytosol] + H+ [cytosol] + Phosphate [cytosol] + D-Ribose [cytosol]
   Genes: (k141_48_22 and k141_53_13) or (k141_48_22 and k141_55_7) or (k141_58_65 and k141_63_131) or (k141_58_66 and k141_63_131) or (k141_58_63 and k141_58_64 and k141_58_66) or (k141_58_63 and k141_58_65 and k141_63_131) or (k141_58_63 and k141_58_66 and k141_63_131) or (k141_33_20 and k141_53_13 and k141_67_47 and k141_79_3)
   Rhea 29903, 29904; MetaNetX MNXR104034

163. D ribose transport out via ABC system (RIBabc1)
   ATP [cytosol] + H2O [cytosol] + D-Ribose [cytosol] -> ADP [cytosol] + H+ [cytosol] + Phosphate [cytosol] + D-Ribose [extracellular space]
   Genes: k141_58_63 and k141_58_66 and k141_63_131
   Rhea 29903, 29904; MetaNetX MNXR104035